A KEGG organism pathway
Organism: Methanosarcina barkeri 3 (Prokaryotes > Archaea > Methanobacteriota > Methanosarcina)
Genes are placed on KEGG's reference pathway by orthology. The organism may not use every step.

Reactions:
- L-Tyrosine <=> 3-(4-Hydroxyphenyl)pyruvate. L-Tyrosine + 2-Oxoglutarate <=> 3-(4-Hydroxyphenyl)pyruvate + L-Glutamate (R00734, EC 2.6.1.1, 2.6.1.9). Catalysed by aspartate aminotransferase: MSBR3_2447, MSBR3_0601; histidinol-phosphate aminotransferase: MSBR3_2308.
- Prephenate => 3-(4-Hydroxyphenyl)pyruvate. Prephenate + NAD+ <=> 3-(4-Hydroxyphenyl)pyruvate + CO2 + NADH + H+ (R01728, EC 1.3.1.12). Catalysed by prephenate dehydrogenase: MSBR3_2368.

This pathway is Novobiocin biosynthesis - Methanosarcina barkeri 3.
KEGG pathway mbak00401
Class: Metabolism > Biosynthesis of other secondary metabolites
